PWY-8184 in an organism or community that the file does not name
Subsystem of L_lactis_310 (DriesClose/Validation-PaRMMoSaHN), a genome-scale metabolic model of an organism or community that the file does not name. It holds 3 reactions and 1 gene.

- 2-Oxoglutarate + L-Leucine ⇌ L-Glutamate + 4MOP in the cytosol. L-Leucine:2-oxoglutarate aminotransferase (EC 2.6.1.42), encoded by MAHDIM_07335.
- 2-Oxoglutarate + L-Valine ⇌ L-Glutamate + 3-Methyl-2-oxobutanoate in the cytosol. L-Valine:2-oxoglutarate aminotransferase (EC 2.6.1.42), encoded by MAHDIM_07335.
- 2-Oxoglutarate + L-Isoleucine ⇌ L-Glutamate + 3MOP in the cytosol. L-Isoleucine:2-oxoglutarate aminotransferase (EC 2.6.1.42), encoded by MAHDIM_07335.